Metabolic pathways - Paraburkholderia phytofirmans PsJN (part 5 of 11)
KEGG pathway bpy01100
Organism: Paraburkholderia phytofirmans PsJN (Prokaryotes > Bacteria > Betaproteobacteria > Paraburkholderia)
Projected from a reference pathway through KEGG orthologs, so not all of it need apply to this organism.
Only part of this genome's gene assignments is listed here.

## Cobalamin biosynthesis, anaerobic, uroporphyrinogen III => sirohydrochlorin => cobyrinate a,c-diamide (module M00924, partly present)
7) Cobalt-precorrin 5A <=> Cobalt-precorrin 5B. Cobalt-precorrin 5A + H2O <=> Cobalt-precorrin 5B + Acetaldehyde (R07772, EC 3.7.1.12). Catalysed by cobalt-precorrin 5A hydrolase: Bphyt_4998; cobalt-precorrin 5A hydrolase / cobalt-factor III methyltransferase / precorrin-3B C17-methyltransferase: Bphyt_5372.
8) Cobalt-precorrin 5B <=> Cobalt-precorrin 6. Cobalt-precorrin 5B + S-Adenosyl-L-methionine <=> Cobalt-precorrin 6 + S-Adenosyl-L-homocysteine (R07773, EC 2.1.1.195). Catalysed by cobalt-precorrin-5B (C1)-methyltransferase: Bphyt_5367.
9) Cobalt-precorrin 6 <=> Cobalt-dihydro-precorrin 6. Cobalt-precorrin 6 + NADH + H+ <=> Cobalt-dihydro-precorrin 6 + NAD+ (R05812, EC 1.3.1.106). Catalysed by precorrin-6A/cobalt-precorrin-6A reductase: Bphyt_5366.
10) Cobalt-dihydro-precorrin 6 <=> Cobalt-precorrin 7. Cobalt-dihydro-precorrin 6 + S-Adenosyl-L-methionine <=> Cobalt-precorrin 7 + S-Adenosyl-L-homocysteine + CO2 (R07774, EC 2.1.1.196). Catalysed by precorrin-6B C5,15-methyltransferase / cobalt-precorrin-6B C5,C15-methyltransferase: Bphyt_5368.
11) Cobalt-precorrin 7 <=> Cobalt-precorrin 8. Cobalt-precorrin 7 + S-Adenosyl-L-methionine <=> Cobalt-precorrin 8 + S-Adenosyl-L-homocysteine (R07775, EC 2.1.1.289). Catalysed by precorrin-6B C5,15-methyltransferase / cobalt-precorrin-6B C5,C15-methyltransferase: Bphyt_5368.
12) Cobalt-precorrin 8 <=> Cobyrinate (R05814, EC 5.4.99.60). Catalysed by precorrin-8X/cobalt-precorrin-8 methylmutase: Bphyt_5370.
13) Cobyrinate <=> Cob(II)yrinate a,c diamide. Cobyrinate + 2 L-Glutamine + 2 ATP + 2 H2O <=> Cob(II)yrinate a,c diamide + 2 L-Glutamate + 2 ADP + 2 Orthophosphate (R05815, EC 6.3.5.11). Catalysed by cobyrinic acid a,c-diamide synthase: Bphyt_4996.

## Cobalamin biosynthesis, aerobic, uroporphyrinogen III => precorrin 2 => cobyrinate a,c-diamide (module M00925, partly present)
1) Uroporphyrinogen III <=> Precorrin 2. Reaction R03194 (Bphyt_0975, Bphyt_1982, Bphyt_4999, Bphyt_1070), as in step 1 of module M00924.
2) Precorrin 2 <=> Precorrin 3A. S-Adenosyl-L-methionine + Precorrin 2 <=> S-Adenosyl-L-homocysteine + Precorrin 3A + H+ (R03948, EC 2.1.1.130). Catalysed by precorrin-2/cobalt-factor-2 C20-methyltransferase: Bphyt_5371.
3) Precorrin 3A <=> Precorrin 3B. Precorrin 3A + Oxygen + NADH + H+ <=> Precorrin 3B + NAD+ + H2O (R05217, EC 1.14.13.83). Catalysed by precorrin-3B synthase: Bphyt_5369.
4) Precorrin 3B <=> Precorrin 4. S-Adenosyl-L-methionine + Precorrin 3B <=> S-Adenosyl-L-homocysteine + Precorrin 4 (R05180, EC 2.1.1.131). Catalysed by cobalt-precorrin 5A hydrolase / cobalt-factor III methyltransferase / precorrin-3B C17-methyltransferase: Bphyt_5372.
5) Precorrin 4 <=> Precorrin 5. S-Adenosyl-L-methionine + Precorrin 4 <=> S-Adenosyl-L-homocysteine + Precorrin 5 (R05181, EC 2.1.1.133). Catalysed by precorrin-4/cobalt-precorrin-4 C11-methyltransferase: Bphyt_5365.
6) Precorrin 5 <=> Precorrin 6X. Reaction R05219.
7) Precorrin 6X <=> Precorrin 6Y. Precorrin 6Y + NADP+ <=> Precorrin 6X + NADPH + H+ (R05150, EC 1.3.1.54). Catalysed by precorrin-6A/cobalt-precorrin-6A reductase: Bphyt_5366.
8) Precorrin 6Y <=> Precorrin 8X. 2 S-Adenosyl-L-methionine + Precorrin 6Y <=> 2 S-Adenosyl-L-homocysteine + Precorrin 8X + CO2 (R05149, EC 2.1.1.132). Catalysed by precorrin-6B C5,15-methyltransferase / cobalt-precorrin-6B C5,C15-methyltransferase: Bphyt_5368.
9) Precorrin 8X <=> Hydrogenobyrinate (R05177, EC 5.4.99.61). Catalysed by precorrin-8X/cobalt-precorrin-8 methylmutase: Bphyt_5370.
10) Hydrogenobyrinate <=> Hydrogenobyrinate a,c diamide. Hydrogenobyrinate + 2 L-Glutamine + 2 ATP + 2 H2O <=> Hydrogenobyrinate a,c diamide + 2 Orthophosphate + 2 L-Glutamate + 2 ADP (R05224, EC 6.3.5.9). Catalysed by cobyrinic acid a,c-diamide synthase: Bphyt_4996.
11) Hydrogenobyrinate a,c diamide <=> Cob(II)yrinate a,c diamide. Hydrogenobyrinate a,c diamide + Cobalt ion + ATP + H2O <=> Cob(II)yrinate a,c diamide + Orthophosphate + ADP + H+ (R05227, EC 6.6.1.2). Catalysed by cobaltochelatase CobN: Bphyt_5001; cobaltochelatase CobS: Bphyt_4365, Bphyt_5308; cobaltochelatase CobT: Bphyt_4366.

## KDO2-lipid A biosynthesis, Raetz pathway, LpxL-LpxM type (module M00060, partly present)
1) UDP-N-acetyl-alpha-D-glucosamine <=> UDP-3-O-(3-hydroxytetradecanoyl)-N-acetylglucosamine. (3R)-3-Hydroxytetradecanoyl-[acyl-carrier protein] + UDP-N-acetyl-alpha-D-glucosamine <=> Acyl-carrier protein + UDP-3-O-(3-hydroxytetradecanoyl)-N-acetylglucosamine (R04567, EC 2.3.1.129). Catalysed by UDP-N-acetylglucosamine acyltransferase: Bphyt_2443.
2) UDP-3-O-(3-hydroxytetradecanoyl)-N-acetylglucosamine <=> UDP-3-O-(3-hydroxytetradecanoyl)-D-glucosamine. UDP-3-O-(3-hydroxytetradecanoyl)-N-acetylglucosamine + H2O <=> UDP-3-O-(3-hydroxytetradecanoyl)-D-glucosamine + Acetate (R04587, EC 3.5.1.108). Catalysed by UDP-3-O-[3-hydroxymyristoyl] N-acetylglucosamine deacetylase: Bphyt_3463.
3) UDP-3-O-(3-hydroxytetradecanoyl)-D-glucosamine <=> UDP-2,3-bis(3-hydroxytetradecanoyl)glucosamine. UDP-3-O-(3-hydroxytetradecanoyl)-D-glucosamine + (3R)-3-Hydroxytetradecanoyl-[acyl-carrier protein] <=> UDP-2,3-bis(3-hydroxytetradecanoyl)glucosamine + Acyl-carrier protein (R04550, EC 2.3.1.191). Catalysed by UDP-3-O-[3-hydroxymyristoyl] glucosamine N-acyltransferase: Bphyt_2445.
4) UDP-2,3-bis(3-hydroxytetradecanoyl)glucosamine <=> Lipid X. UDP-2,3-bis(3-hydroxytetradecanoyl)glucosamine + H2O <=> UMP + Lipid X (R04549, EC 3.6.1.54). Catalysed by UDP-2,3-diacylglucosamine hydrolase: Bphyt_2514.
5) UDP-2,3-bis(3-hydroxytetradecanoyl)glucosamine + Lipid X <=> Lipid A disaccharide. UDP-2,3-bis(3-hydroxytetradecanoyl)glucosamine + Lipid X <=> UDP + Lipid A disaccharide (R04606, EC 2.4.1.182). Catalysed by lipid-A-disaccharide synthase: Bphyt_2442.
6) Lipid A disaccharide <=> 2,3,2'3'-Tetrakis(3-hydroxytetradecanoyl)-D-glucosaminyl-1,6-beta-D-glucosamine 1,4'-bisphosphate. ATP + Lipid A disaccharide <=> ADP + 2,3,2'3'-Tetrakis(3-hydroxytetradecanoyl)-D-glucosaminyl-1,6-beta-D-glucosamine 1,4'-bisphosphate (R04657, EC 2.7.1.130). Catalysed by tetraacyldisaccharide 4'-kinase: Bphyt_3196.
7) 2,3,2'3'-Tetrakis(3-hydroxytetradecanoyl)-D-glucosaminyl-1,6-beta-D-glucosamine 1,4'-bisphosphate <=> 3-Deoxy-D-manno-octulosonyl-lipid IV(A). 2,3,2'3'-Tetrakis(3-hydroxytetradecanoyl)-D-glucosaminyl-1,6-beta-D-glucosamine 1,4'-bisphosphate + CMP-3-deoxy-D-manno-octulosonate <=> 3-Deoxy-D-manno-octulosonyl-lipid IV(A) + CMP (R04658, EC 2.4.99.12). Catalysed by 3-deoxy-D-manno-octulosonic-acid transferase: Bphyt_0923.
8) 3-Deoxy-D-manno-octulosonyl-lipid IV(A) <=> KDO2-lipid IVA. 3-Deoxy-D-manno-octulosonyl-lipid IV(A) + CMP-3-deoxy-D-manno-octulosonate <=> KDO2-lipid IVA + CMP (R05074, EC 2.4.99.13). Catalysed by 3-deoxy-D-manno-octulosonic-acid transferase: Bphyt_0923.
9) KDO2-lipid IVA <=> Lauroyl-KDO2-lipid IV(A). Dodecanoyl-[acyl-carrier protein] + KDO2-lipid IVA <=> Lauroyl-KDO2-lipid IV(A) + Acyl-carrier protein (R05146, EC 2.3.1.241). Catalysed by Kdo2-lipid IVA lauroyltransferase/acyltransferase: Bphyt_0350, Bphyt_2295.
10) Lauroyl-KDO2-lipid IV(A) <=> KDO2-lipid A. Reaction R05075.

## Methionine biosynthesis, aspartate => homoserine => methionine (module M00017, partly present)
1) L-Aspartate <=> 4-Phospho-L-aspartate. Reaction R00480 (Bphyt_2506), as in step 1 of module M00016.
2) 4-Phospho-L-aspartate <=> L-Aspartate 4-semialdehyde. Reaction R02291 (Bphyt_6846), as in step 2 of module M00016.
3) L-Aspartate 4-semialdehyde <=> L-Homoserine. Reaction R01773 (Bphyt_1806), as in step 3 of module M00018. Alternatively: Reaction R01775 (Bphyt_1806), as in step 3 of module M00018.
4) L-Homoserine <=> O-Succinyl-L-homoserine. Succinyl-CoA + L-Homoserine <=> CoA + O-Succinyl-L-homoserine (R01777, EC 2.3.1.46). Catalysed by homoserine O-acetyltransferase/O-succinyltransferase: Bphyt_0335.
5) O-Succinyl-L-homoserine <=> L-Cystathionine. Reaction R03260.
6) From the product of step 3: L-Homoserine <=> O-Phospho-L-homoserine. Reaction R01771 (Bphyt_6795), as in step 4 of module M00018.
7) O-Phospho-L-homoserine <=> L-Cystathionine. Reaction R13363.
8) L-Cystathionine <=> L-Homocysteine. L-Cystathionine + H2O <=> L-Homocysteine + Ammonia + Pyruvate (R01286, EC 4.4.1.13). Catalysed by cysteine-S-conjugate beta-lyase: Bphyt_1852.
9) L-Homocysteine <=> L-Methionine. 5-Methyltetrahydrofolate + L-Homocysteine <=> Tetrahydrofolate + L-Methionine (R00946, EC 2.1.1.13). Catalysed by 5-methyltetrahydrofolate--homocysteine methyltransferase: Bphyt_0476, Bphyt_0477. Alternatively: 5-Methyltetrahydropteroyltri-L-glutamate + L-Homocysteine <=> Tetrahydropteroyltri-L-glutamate + L-Methionine (R04405, EC 2.1.1.14). Catalysed by 5-methyltetrahydropteroyltriglutamate--homocysteine methyltransferase: Bphyt_5364.

## Reductive citrate cycle (Arnon-Buchanan cycle) (module M00173, partly present)
1) Acetyl-CoA <=> Pyruvate. Reaction R01196 or R10866.
2) Pyruvate <=> Phosphoenolpyruvate. ATP + Pyruvate + H2O <=> AMP + Phosphoenolpyruvate + Orthophosphate (R00199, EC 2.7.9.2). Catalysed by pyruvate, water dikinase: Bphyt_2438.
3) Phosphoenolpyruvate <=> Oxaloacetate. Orthophosphate + Oxaloacetate <=> H2O + Phosphoenolpyruvate + CO2 (R00345, EC 4.1.1.31). Catalysed by phosphoenolpyruvate carboxylase: Bphyt_1068.
4) Oxaloacetate <=> (S)-Malate. Reaction R00342 (Bphyt_6858), as in step 10 of module M00009.
5) (S)-Malate <=> Fumarate. Reaction R01082 (Bphyt_1413, Bphyt_2947), as in step 9 of module M00009.
6) Fumarate <=> Succinate. Reaction R02164 (Bphyt_6854, Bphyt_6853, Bphyt_6856, Bphyt_6855), as in step 8 of module M00009.
7) Succinate <=> Succinyl-CoA. Reaction R00405 (Bphyt_3291, Bphyt_3292), as in step 7 of module M00009.
8) Succinyl-CoA <=> 2-Oxoglutarate. Reaction R01197.
9) 2-Oxoglutarate <=> Isocitrate. Reaction R00267 (Bphyt_3169, Bphyt_4080), as in step 3 of module M00009.
10) Isocitrate <=> cis-Aconitate. Reaction R01900 (Bphyt_2047, Bphyt_6863), as in step 2 of module M00009.
11) cis-Aconitate <=> Citrate. Reaction R01325 (Bphyt_2047, Bphyt_6863), as in step 2 of module M00009.
12) Citrate <=> (3S)-Citryl-CoA. Reaction R01322.
13) (3S)-Citryl-CoA <=> Oxaloacetate + Acetyl-CoA. Reaction R00354.

## Photorespiration (module M00532, partly present)
1) D-Ribulose 1,5-bisphosphate <=> 2-Phosphoglycolate + 3-Phospho-D-glycerate. Reaction R03140.
2) 2-Phosphoglycolate <=> Glycolate. 2-Phosphoglycolate + H2O <=> Glycolate + Orthophosphate (R01334, EC 3.1.3.18). Catalysed by phosphoglycolate phosphatase: Bphyt_2920, Bphyt_3495.
3) Glycolate + Oxygen <=> Glyoxylate + Hydrogen peroxide (R00475, EC 1.1.3.15). Catalysed by glycolate dehydrogenase FAD-linked subunit: Bphyt_0720, Bphyt_6392; glycolate dehydrogenase FAD-binding subunit: Bphyt_0719, Bphyt_6393; glycolate dehydrogenase iron-sulfur subunit: Bphyt_0718, Bphyt_6394.
4) Hydrogen peroxide => Oxygen. 2 Hydrogen peroxide <=> Oxygen + 2 H2O (R00009, EC 1.11.1.6). Catalysed by catalase: Bphyt_0712, Bphyt_4741, Bphyt_4983, Bphyt_5392, Bphyt_6722.
5) From the product of step 3: Glyoxylate + L-Glutamate <=> 2-Oxoglutarate + Glycine. Glycine + 2-Oxoglutarate <=> Glyoxylate + L-Glutamate (R00372, EC 2.6.1.44, 2.6.1.-). Catalysed by alanine-glyoxylate transaminase / serine-glyoxylate transaminase / serine-pyruvate transaminase: Bphyt_0791, Bphyt_6959; 2-aminoadipate transaminase: Bphyt_1213, Bphyt_6594.
  Alternative to step 5: Glyoxylate <=> Glycine. L-Alanine + Glyoxylate <=> Pyruvate + Glycine (R00369, EC 2.6.1.44, 2.6.1.-). Catalysed by alanine-glyoxylate transaminase / serine-glyoxylate transaminase / serine-pyruvate transaminase: Bphyt_0791, Bphyt_6959; 2-aminoadipate transaminase: Bphyt_1213, Bphyt_6594.
6) Glycine <=> L-Serine. Reaction R00945 (Bphyt_0271, Bphyt_0765, Bphyt_5063), as in step 4 of module M00975.
7) L-Serine + Glyoxylate <=> Hydroxypyruvate + Glycine (R00588, EC 2.6.1.45). Catalysed by alanine-glyoxylate transaminase / serine-glyoxylate transaminase / serine-pyruvate transaminase: Bphyt_0791, Bphyt_6959.
8) Hydroxypyruvate <=> D-Glycerate. D-Glycerate + NAD+ <=> Hydroxypyruvate + NADH + H+ (R01388, EC 1.1.1.29, 1.1.1.81). Catalysed by glycerate dehydrogenase: Bphyt_6144, Bphyt_6350; glyoxylate/hydroxypyruvate/2-ketogluconate reductase: Bphyt_2276, Bphyt_2929; glyoxylate/hydroxypyruvate reductase: Bphyt_0441, Bphyt_6094. Alternatively: D-Glycerate + NADP+ <=> Hydroxypyruvate + NADPH + H+ (R01392, EC 1.1.1.79, 1.1.1.81). Catalysed by glyoxylate/hydroxypyruvate/2-ketogluconate reductase: Bphyt_2276, Bphyt_2929; glyoxylate/hydroxypyruvate reductase: Bphyt_0441, Bphyt_6094.
9) D-Glycerate <=> 3-Phospho-D-glycerate. Reaction R01514.
10) From the product of step 7: Glycine <=> Ammonia. Reaction R01221 (Bphyt_3882, Bphyt_1642, Bphyt_2589, Bphyt_3880, Bphyt_3881), as in step 4 of module M00621.

## Pimeloyl-ACP biosynthesis, BioC-BioH pathway, malonyl-ACP => pimeloyl-ACP (module M00572, partly present)
1) Malonyl-[acyl-carrier protein] <=> Malonyl-[acp] methyl ester. S-Adenosyl-L-methionine + Malonyl-[acyl-carrier protein] <=> S-Adenosyl-L-homocysteine + Malonyl-[acp] methyl ester (R09543, EC 2.1.1.197). Catalysed by malonyl-CoA O-methyltransferase: Bphyt_0542.
2) Malonyl-[acp] methyl ester <=> 3-Ketoglutaryl-[acp] methyl ester. Malonyl-[acp] methyl ester + Malonyl-[acyl-carrier protein] <=> 3-Ketoglutaryl-[acp] methyl ester + CO2 + Acyl-carrier protein (R10115, EC 2.3.1.179, 2.3.1.41). Catalysed by 3-oxoacyl-[acyl-carrier-protein] synthase I: Bphyt_3050, Bphyt_3054; 3-oxoacyl-[acyl-carrier-protein] synthase II: Bphyt_2908, Bphyt_3051.
3) 3-Ketoglutaryl-[acp] methyl ester <=> 3-Hydroxyglutaryl-[acp] methyl ester. 3-Ketoglutaryl-[acp] methyl ester + NADPH + H+ <=> 3-Hydroxyglutaryl-[acp] methyl ester + NADP+ (R10116, EC 1.1.1.100). Catalysed by 3-oxoacyl-[acyl-carrier protein] reductase: Bphyt_0979, Bphyt_1094, Bphyt_1303, Bphyt_1428, Bphyt_1675, Bphyt_2144, Bphyt_2165, Bphyt_2392, Bphyt_2910, Bphyt_3052, Bphyt_4455, Bphyt_6213, Bphyt_6446, Bphyt_6655.
4) 3-Hydroxyglutaryl-[acp] methyl ester <=> Enoylglutaryl-[acp] methyl ester. 3-Hydroxyglutaryl-[acp] methyl ester <=> Enoylglutaryl-[acp] methyl ester + H2O (R10117, EC 4.2.1.59). Catalysed by 3-hydroxyacyl-[acyl-carrier-protein] dehydratase: Bphyt_2444.
5) Enoylglutaryl-[acp] methyl ester <=> Glutaryl-[acp] methyl ester. Enoylglutaryl-[acp] methyl ester + NADPH + H+ <=> Glutaryl-[acp] methyl ester + NADP+ (R10118, EC 1.3.1.10). Catalysed by enoyl-[acyl-carrier protein] reductase I: Bphyt_2502.
6) Glutaryl-[acp] methyl ester <=> 3-Ketopimeloyl-[acp] methyl ester. Glutaryl-[acp] methyl ester + Malonyl-[acyl-carrier protein] <=> 3-Ketopimeloyl-[acp] methyl ester + CO2 + Acyl-carrier protein (R10119, EC 2.3.1.179, 2.3.1.41). Catalysed by 3-oxoacyl-[acyl-carrier-protein] synthase I: Bphyt_3050, Bphyt_3054; 3-oxoacyl-[acyl-carrier-protein] synthase II: Bphyt_2908, Bphyt_3051.
7) 3-Ketopimeloyl-[acp] methyl ester <=> 3-Hydroxypimeloyl-[acp] methyl ester. 3-Ketopimeloyl-[acp] methyl ester + NADPH + H+ <=> 3-Hydroxypimeloyl-[acp] methyl ester + NADP+ (R10120, EC 1.1.1.100). Catalysed by 3-oxoacyl-[acyl-carrier protein] reductase: Bphyt_0979, Bphyt_1094, Bphyt_1303, Bphyt_1428, Bphyt_1675, Bphyt_2144, Bphyt_2165, Bphyt_2392, Bphyt_2910, Bphyt_3052, Bphyt_4455, Bphyt_6213, Bphyt_6446, Bphyt_6655.
8) 3-Hydroxypimeloyl-[acp] methyl ester <=> Enoylpimeloyl-[acp] methyl ester. 3-Hydroxypimeloyl-[acp] methyl ester <=> Enoylpimeloyl-[acp] methyl ester + H2O (R10121, EC 4.2.1.59). Catalysed by 3-hydroxyacyl-[acyl-carrier-protein] dehydratase: Bphyt_2444.
9) Enoylpimeloyl-[acp] methyl ester <=> Pimeloyl-[acyl-carrier protein] methyl ester. Enoylpimeloyl-[acp] methyl ester + NADPH + H+ <=> Pimeloyl-[acyl-carrier protein] methyl ester + NADP+ (R10122, EC 1.3.1.10). Catalysed by enoyl-[acyl-carrier protein] reductase I: Bphyt_2502.
10) Pimeloyl-[acyl-carrier protein] methyl ester <=> Pimeloyl-[acyl-carrier protein]. Reaction R09725.

## Catechol meta-cleavage, catechol => acetyl-CoA / 4-methylcatechol => propanoyl-CoA (module M00569, partly present)
1) Catechol <=> 2-Hydroxymuconate semialdehyde. Reaction R00816.
2) 2-Hydroxymuconate semialdehyde <=> 2-Hydroxymuconate. 2-Hydroxymuconate semialdehyde + NAD+ + H2O <=> 2-Hydroxymuconate + NADH + H+ (R02762, EC 1.2.1.85). Catalysed by aminomuconate-semialdehyde/2-hydroxymuconate-6-semialdehyde dehydrogenase: Bphyt_1465.
3) 2-Hydroxymuconate <=> gamma-Oxalocrotonate (R03966, EC 5.3.2.6). Catalysed by 4-oxalocrotonate tautomerase: Bphyt_2158, Bphyt_4145, Bphyt_4872.
4) gamma-Oxalocrotonate <=> 2-Hydroxy-2,4-pentadienoate. gamma-Oxalocrotonate <=> 2-Hydroxy-2,4-pentadienoate + CO2 (R02602, EC 4.1.1.77). Catalysed by 2-oxo-3-hexenedioate decarboxylase: Bphyt_1469.
5) 2-Hydroxy-2,4-pentadienoate <=> 4-Hydroxy-2-oxopentanoate. 2-Hydroxy-2,4-pentadienoate + H2O <=> 4-Hydroxy-2-oxopentanoate (R02601, EC 4.2.1.80). Catalysed by 2-keto-4-pentenoate hydratase: Bphyt_1466, Bphyt_2258, Bphyt_6957.
6) 4-Hydroxy-2-oxopentanoate <=> Pyruvate + Acetaldehyde. Acetaldehyde + Pyruvate <=> 4-Hydroxy-2-oxopentanoate (R00750, EC 4.1.3.39). Catalysed by 4-hydroxy 2-oxovalerate aldolase: Bphyt_1468.
7) Acetaldehyde <=> Acetyl-CoA. Acetaldehyde + CoA + NAD+ <=> Acetyl-CoA + NADH + H+ (R00228, EC 1.2.1.10). Catalysed by acetaldehyde dehydrogenase: Bphyt_1467.
8) New starting compound: 4-Methylcatechol <=> 2-Hydroxy-5-methyl-cis,cis-muconic semialdehyde. Reaction R05295.
9) 2-Hydroxy-5-methyl-cis,cis-muconic semialdehyde <=> 2-Hydroxy-5-methyl-cis,cis-muconate. 2-Hydroxy-5-methyl-cis,cis-muconic semialdehyde + NAD+ + H2O <=> 2-Hydroxy-5-methyl-cis,cis-muconate + NADH + H+ (R05353, EC 1.2.1.85). Catalysed by aminomuconate-semialdehyde/2-hydroxymuconate-6-semialdehyde dehydrogenase: Bphyt_1465.
10) 2-Hydroxy-5-methyl-cis,cis-muconate <=> 2-Oxo-5-methyl-cis-muconate (R05389, EC 5.3.2.6). Catalysed by 4-oxalocrotonate tautomerase: Bphyt_2158, Bphyt_4145, Bphyt_4872.
11) 2-Oxo-5-methyl-cis-muconate <=> 2-Hydroxy-cis-hex-2,4-dienoate. 2-Oxo-5-methyl-cis-muconate <=> 2-Hydroxy-cis-hex-2,4-dienoate + CO2 (R05374, EC 4.1.1.77). Catalysed by 2-oxo-3-hexenedioate decarboxylase: Bphyt_1469.
12) 2-Hydroxy-cis-hex-2,4-dienoate <=> 4-Hydroxy-2-oxohexanoic acid. Reaction R05864.
13) 4-Hydroxy-2-oxohexanoic acid <=> Pyruvate + Propanal. Reaction R05298.
14) Propanal <=> Propanoyl-CoA. Reaction R09097.

## Riboflavin biosynthesis, plants and bacteria, GTP => riboflavin/FMN/FAD (module M00125, partly present)
1) GTP <=> 2,5-Diamino-6-(5-phospho-D-ribosylamino)pyrimidin-4(3H)-one. GTP + 4 H2O <=> Formate + 2,5-Diamino-6-(5-phospho-D-ribosylamino)pyrimidin-4(3H)-one + 2 Orthophosphate (R00425, EC 3.5.4.25). Catalysed by GTP cyclohydrolase II: Bphyt_4975; 3,4-dihydroxy 2-butanone 4-phosphate synthase / GTP cyclohydrolase II: Bphyt_3101.
2) 2,5-Diamino-6-(5-phospho-D-ribosylamino)pyrimidin-4(3H)-one <=> 5-Amino-6-(5'-phosphoribosylamino)uracil. 2,5-Diamino-6-(5-phospho-D-ribosylamino)pyrimidin-4(3H)-one + H2O <=> 5-Amino-6-(5'-phosphoribosylamino)uracil + Ammonia (R03459, EC 3.5.4.26). Catalysed by diaminohydroxyphosphoribosylaminopyrimidine deaminase / 5-amino-6-(5-phosphoribosylamino)uracil reductase: Bphyt_3099.
3) 5-Amino-6-(5'-phosphoribosylamino)uracil <=> 5-Amino-6-(5'-phospho-D-ribitylamino)uracil. 5-Amino-6-(5'-phospho-D-ribitylamino)uracil + NADP+ <=> 5-Amino-6-(5'-phosphoribosylamino)uracil + NADPH + H+ (R03458, EC 1.1.1.193). Catalysed by diaminohydroxyphosphoribosylaminopyrimidine deaminase / 5-amino-6-(5-phosphoribosylamino)uracil reductase: Bphyt_3099.
4) 5-Amino-6-(5'-phospho-D-ribitylamino)uracil <=> 5-Amino-6-(1-D-ribitylamino)uracil. Reaction R07280.
5) New starting compound: D-Ribulose 5-phosphate <=> L-3,4-Dihydroxybutan-2-one 4-phosphate. D-Ribulose 5-phosphate <=> L-3,4-Dihydroxybutan-2-one 4-phosphate + Formate (R07281, EC 4.1.99.12). Catalysed by 3,4-dihydroxy 2-butanone 4-phosphate synthase: Bphyt_3324; 3,4-dihydroxy 2-butanone 4-phosphate synthase / GTP cyclohydrolase II: Bphyt_3101.
6) 5-Amino-6-(1-D-ribitylamino)uracil + L-3,4-Dihydroxybutan-2-one 4-phosphate <=> 6,7-Dimethyl-8-(D-ribityl)lumazine. 5-Amino-6-(1-D-ribitylamino)uracil + L-3,4-Dihydroxybutan-2-one 4-phosphate <=> 6,7-Dimethyl-8-(D-ribityl)lumazine + 2 H2O + Orthophosphate (R04457, EC 2.5.1.78). Catalysed by 6,7-dimethyl-8-ribityllumazine synthase: Bphyt_3102.
7) 6,7-Dimethyl-8-(D-ribityl)lumazine <=> Riboflavin. 2 6,7-Dimethyl-8-(D-ribityl)lumazine <=> Riboflavin + 5-Amino-6-(1-D-ribitylamino)uracil (R00066, EC 2.5.1.9). Catalysed by riboflavin synthase: Bphyt_3100.
8) Riboflavin <=> FMN. ATP + Riboflavin <=> ADP + FMN (R00549, EC 2.7.1.26). Catalysed by riboflavin kinase / FMN adenylyltransferase: Bphyt_3158.
9) FMN <=> FAD. ATP + FMN <=> Diphosphate + FAD (R00161, EC 2.7.7.2). Catalysed by riboflavin kinase / FMN adenylyltransferase: Bphyt_3158.

## C5 isoprenoid biosynthesis, non-mevalonate pathway (module M00096, partly present)
1) D-Glyceraldehyde 3-phosphate + Pyruvate <=> 1-Deoxy-D-xylulose 5-phosphate. Pyruvate + D-Glyceraldehyde 3-phosphate <=> 1-Deoxy-D-xylulose 5-phosphate + CO2 (R05636, EC 2.2.1.7). Catalysed by 1-deoxy-D-xylulose-5-phosphate synthase: Bphyt_6781.
2) 1-Deoxy-D-xylulose 5-phosphate <=> 2-C-Methyl-D-erythritol 4-phosphate. 2-C-Methyl-D-erythritol 4-phosphate + NADP+ <=> 1-Deoxy-D-xylulose 5-phosphate + NADPH + H+ (R05688, EC 1.1.1.267). Catalysed by 1-deoxy-D-xylulose-5-phosphate reductoisomerase: Bphyt_2449.
3) 2-C-Methyl-D-erythritol 4-phosphate <=> 4-(Cytidine 5'-diphospho)-2-C-methyl-D-erythritol. 2-C-Methyl-D-erythritol 4-phosphate + CTP <=> 4-(Cytidine 5'-diphospho)-2-C-methyl-D-erythritol + Diphosphate (R05633, EC 2.7.7.60). Catalysed by 2-C-methyl-D-erythritol 4-phosphate cytidylyltransferase: Bphyt_1875.
4) 4-(Cytidine 5'-diphospho)-2-C-methyl-D-erythritol <=> 2-Phospho-4-(cytidine 5'-diphospho)-2-C-methyl-D-erythritol. 4-(Cytidine 5'-diphospho)-2-C-methyl-D-erythritol + ATP <=> 2-Phospho-4-(cytidine 5'-diphospho)-2-C-methyl-D-erythritol + ADP (R05634, EC 2.7.1.148). Catalysed by 4-diphosphocytidyl-2-C-methyl-D-erythritol kinase: Bphyt_0586.
5) 2-Phospho-4-(cytidine 5'-diphospho)-2-C-methyl-D-erythritol <=> 2-C-Methyl-D-erythritol 2,4-cyclodiphosphate. 2-Phospho-4-(cytidine 5'-diphospho)-2-C-methyl-D-erythritol <=> 2-C-Methyl-D-erythritol 2,4-cyclodiphosphate + CMP (R05637, EC 4.6.1.12). Catalysed by 2-C-methyl-D-erythritol 2,4-cyclodiphosphate synthase: Bphyt_1876.
6) 2-C-Methyl-D-erythritol 2,4-cyclodiphosphate <=> 1-Hydroxy-2-methyl-2-butenyl 4-diphosphate. 2-C-Methyl-D-erythritol 2,4-cyclodiphosphate + 2 Reduced ferredoxin <=> 1-Hydroxy-2-methyl-2-butenyl 4-diphosphate + H2O + 2 Oxidized ferredoxin (R08689, EC 1.17.7.1). Catalysed by (E)-4-hydroxy-3-methylbut-2-enyl-diphosphate synthase: Bphyt_2541. Alternatively: 1-Hydroxy-2-methyl-2-butenyl 4-diphosphate + H2O + Oxidized flavodoxin <=> 2-C-Methyl-D-erythritol 2,4-cyclodiphosphate + Reduced flavodoxin (R10859, EC 1.17.7.3). Catalysed by (E)-4-hydroxy-3-methylbut-2-enyl-diphosphate synthase: Bphyt_2541.
7) 1-Hydroxy-2-methyl-2-butenyl 4-diphosphate <=> Isopentenyl diphosphate. 1-Hydroxy-2-methyl-2-butenyl 4-diphosphate + 2 Reduced ferredoxin + 2 H+ <=> Isopentenyl diphosphate + 2 Oxidized ferredoxin + H2O (R05884, EC 1.17.7.4). Catalysed by 4-hydroxy-3-methylbut-2-en-1-yl diphosphate reductase: Bphyt_3146, Bphyt_7036.
8) Isopentenyl diphosphate <=> Dimethylallyl diphosphate. Reaction R01123.

## Heme biosynthesis, bacteria, glutamyl-tRNA => coproporphyrin III => heme (module M00926, partly present)
1) L-Glutamyl-tRNA(Glu) <=> (S)-4-Amino-5-oxopentanoate. Reaction R04109 (Bphyt_3521), as in step 2 of module M00121.
2) (S)-4-Amino-5-oxopentanoate <=> 5-Aminolevulinate. Reaction R02272 (Bphyt_2005, Bphyt_3098, Bphyt_6410, Bphyt_6417), as in step 3 of module M00121.
3) 5-Aminolevulinate <=> Porphobilinogen. Reaction R00036 (Bphyt_3613), as in step 4 of module M00121.
4) Porphobilinogen <=> Hydroxymethylbilane. Reaction R00084 (Bphyt_1069), as in step 5 of module M00121.
5) Hydroxymethylbilane <=> Uroporphyrinogen III. Reaction R03165 (Bphyt_1070), as in step 6 of module M00121.
6) Uroporphyrinogen III <=> Coproporphyrinogen III. Reaction R03197 (Bphyt_3890), as in step 7 of module M00121.
7) Coproporphyrinogen III <=> Coproporphyrin III. Coproporphyrinogen III + 3 Oxygen <=> Coproporphyrin III + 3 Hydrogen peroxide (R04178, EC 1.3.3.15). Catalysed by protoporphyrinogen/coproporphyrinogen III oxidase: Bphyt_0073.
8) Coproporphyrin III <=> Fe-coproporphyrin III. Fe-coproporphyrin III + 2 H+ <=> Coproporphyrin III + Fe2+ (R11329, EC 4.99.1.9). Catalysed by protoporphyrin/coproporphyrin ferrochelatase: Bphyt_0733.
9) Fe-coproporphyrin III <=> Heme. Reaction R11522.

## NAD biosynthesis, tryptophan => quinolinate => NAD (module M00912, partly present)
1) L-Tryptophan <=> L-Formylkynurenine. L-Tryptophan + Oxygen <=> L-Formylkynurenine (R00678, EC 1.13.11.11). Catalysed by tryptophan 2,3-dioxygenase: Bphyt_3229.
2) L-Formylkynurenine <=> L-Kynurenine. L-Formylkynurenine + H2O <=> Formate + L-Kynurenine (R01959, EC 3.5.1.9). Catalysed by arylformamidase: Bphyt_3227.
3) L-Kynurenine <=> 3-Hydroxy-L-kynurenine. Reaction R01960.
4) 3-Hydroxy-L-kynurenine <=> 3-Hydroxyanthranilate. 3-Hydroxy-L-kynurenine + H2O <=> 3-Hydroxyanthranilate + L-Alanine (R02668, EC 3.7.1.3). Catalysed by kynureninase: Bphyt_1473, Bphyt_3228.
5) 3-Hydroxyanthranilate <=> 2-Amino-3-carboxymuconate semialdehyde. 3-Hydroxyanthranilate + Oxygen <=> 2-Amino-3-carboxymuconate semialdehyde (R02665, EC 1.13.11.6). Catalysed by 3-hydroxyanthranilate 3,4-dioxygenase: Bphyt_1471.
6) 2-Amino-3-carboxymuconate semialdehyde <=> Quinolinate. Quinolinate + H2O <=> 2-Amino-3-carboxymuconate semialdehyde (R04293). Non-enzymatic.
7) Quinolinate <=> Nicotinate D-ribonucleotide. Reaction R03348 (Bphyt_3152), as in step 3 of module M00115.
8) Nicotinate D-ribonucleotide <=> Deamino-NAD+. Reaction R03005 (Bphyt_1298), as in step 4 of module M00115.
9) Deamino-NAD+ <=> NAD+. Reaction R00189 (Bphyt_4784), as in step 5 of module M00115. Alternatively: Reaction R00257 (Bphyt_1117), as in step 5 of module M00115.

## Phenylacetate degradation, phenylaxetate => acetyl-CoA/succinyl-CoA (module M00878, partly present)
1) Phenylacetic acid <=> Phenylacetyl-CoA. ATP + Phenylacetic acid + CoA <=> AMP + Diphosphate + Phenylacetyl-CoA (R02539, EC 6.2.1.30). Catalysed by phenylacetate-CoA ligase: Bphyt_3490.
